blankName (saracardoso/Metabolic_Models): O-glycan metabolism
Organism: Homo sapiens
19 reactions and 33 genes.

1. MAR07197
   [protein] + serine => [protein]-L-serine + H2O  (cytosol) Closed in the default model.

2. MAR07436, EC 2.4.1.41
   [protein]-L-serine + UDP-N-acetyl-D-galactosamine => H+ + Tn-antigen + UDP  (Golgi apparatus)
   Genes: GALNT16 or GALNTL5 or GALNT7 or GALNT18 or GALNT3 or GALNT12 or GALNT8 or GALNT15 or GALNT5 or GALNT6 or GALNT1 or GALNT2 or GALNT13 or GALNT14 or GALNT10 or GALNTL6 or GALNT11 or GALNT9 or GALNT17 or GALNT4 or POC1B-GALNT4
   KEGG R05907; MetaNetX MNXR100001, MNXR109937

3. MAR07174, EC 2.4.1.147
   Tn-antigen + UDP-N-acetylglucosamine => core 3 + H+ + UDP  (Golgi apparatus)
   Genes: B3GNT6
   KEGG R05909; MetaNetX MNXR96855 Closed in the default model.

4. MAR07175, EC 2.4.1.148
   core 3 + UDP-N-acetylglucosamine => core 4 + H+ + UDP  (Golgi apparatus)
   Genes: GCNT3 or B3GNT6
   KEGG R05915; MetaNetX MNXR96856 Closed in the default model.

5. MAR07180, EC 2.4.1.102
   Tn-antigen + UDP-N-acetylglucosamine => G00031 + H+ + UDP  (Golgi apparatus)
   Genes: GCNT3 or GCNT4 or GCNT1
   KEGG R05910; MetaNetX MNXR109938 Closed in the default model.

6. MAR07181, EC 2.4.1.-
   G00031 + UDP-galactose => G00032 + H+ + UDP  (Golgi apparatus)
   Genes: B4GALT5
   KEGG R07628; MetaNetX MNXR111230 Closed in the default model.

7. MAR07183, EC 2.4.99.3
   CMP-N-acetylneuraminate + Tn-antigen => CMP + H+ + sialyl-Tn antigen  (Golgi apparatus)
   Genes: ST6GALNAC1
   KEGG R05911; MetaNetX MNXR102026

8. MAR07438, EC 2.4.1.122
   Tn-antigen + UDP-galactose => H+ + T-antigen + UDP  (Golgi apparatus)
   Genes: C1GALT1 or C1GALT1C1
   KEGG R05908; MetaNetX MNXR101800 Closed in the default model.

9. MAR07171, EC 2.4.99.4
   CMP-N-acetylneuraminate + T-antigen => CMP + H+ + sialyl-T antigen  (Golgi apparatus)
   Genes: ST3GAL1 or ST3GAL4 or ST3GAL2
   KEGG R05913; MetaNetX MNXR104147, MNXR108986 Closed in the default model.

10. MAR07172, EC 2.4.99.3
   CMP-N-acetylneuraminate + sialyl-T antigen => CMP + disialyl-T antigen + H+  (Golgi apparatus)
   Genes: ST6GALNAC1
   KEGG R05914; MetaNetX MNXR102025, MNXR109939 Closed in the default model.

11. MAR07440, EC 2.4.1.102
   T-antigen + UDP-N-acetylglucosamine => core 2 + H+ + UDP  (Golgi apparatus)
   Genes: GCNT3 or GCNT4 or GCNT1
   MetaNetX MNXR96854 Closed in the default model.

12. MAR08255, EC 2.4.1.-
   core 2 + UDP-N-acetylglucosamine => glcnac-alpha-1,4-core 2 + H+ + UDP  (Golgi apparatus)
   Genes: A4GNT
   MetaNetX MNXR95131 Closed in the default model.

13. MAR08254, EC 2.4.1.-
   T-antigen + UDP-N-acetylglucosamine => glcnac-alpha-1,4-core 1 + H+ + UDP  (Golgi apparatus)
   Genes: A4GNT
   MetaNetX MNXR95130 Closed in the default model.

14. MAR08256
   Tn-antigen + UDP-N-acetyl-D-galactosamine => core 5 + H+ + UDP  (Golgi apparatus)
   MetaNetX MNXR96858 Closed in the default model.

15. MAR08257
   Tn-antigen + UDP-N-acetylglucosamine => core 6 + H+ + UDP  (Golgi apparatus)
   Genes: GCNT1
   MetaNetX MNXR96859 Closed in the default model.

16. MAR08258
   core 6 + UDP-galactose => F1alpha + H+ + UDP  (Golgi apparatus)
   MetaNetX MNXR101801 Closed in the default model.

17. MAR08260
   Tn-antigen + UDP-N-acetyl-D-galactosamine => core 7 + H+ + UDP  (Golgi apparatus)
   MetaNetX MNXR96860 Closed in the default model.

18. MAR08261
   Tn-antigen + UDP-galactose => core 8 + H+ + UDP  (Golgi apparatus)
   MetaNetX MNXR96863 Closed in the default model.

19. Galnac Transferase, Golgi Apparatus (MAR01353), EC 2.4.1.41
   UDP-N-acetyl-D-galactosamine + Protein-Linked Serine Or Threonine Residue (O-Glycosylation Site) => H+ + Tn-antigen + UDP  (Golgi apparatus)
   Genes: GALNT7 or GALNT3 or GALNT12 or GALNT8 or GALNT15 or GALNT5 or GALNT6 or GALNT1 or GALNT2 or GALNT13 or GALNT14 or GALNT10 or GALNT11 or GALNT9 or GALNT4
   Evidence: PMID 10767557, 12417297, 12507512, 12634319, 15147861, 9765313
   MetaNetX MNXR100001

Genes: ST3GAL1, ST3GAL4, ST3GAL2, ST6GALNAC1, B3GNT6, GCNT3, GCNT4, GCNT1, B4GALT5, GALNT16, GALNTL5, GALNT7, GALNT18, GALNT3, GALNT12, GALNT8, GALNT15, GALNT5, GALNT6, GALNT1, GALNT2, GALNT13, GALNT14, GALNT10, GALNTL6, GALNT11, GALNT9, GALNT17, GALNT4, POC1B-GALNT4, C1GALT1, C1GALT1C1, A4GNT